Reactions with no subsystem in Ectocarpus (part 3 of 12)
Subsystem of phaeogem Ectocarpus sp6 SP, a genome-scale metabolic model of Ectocarpus. It holds 1132 reactions and 3705 genes.

- L-aspartate + H2O + NAD(P)+ → oxaloacetate + ammonium + NAD(P)H + H+ in the cytosol. L-aspartate:NAD+ oxidoreductase (deaminating), encoded by Ecto_sp6_S_contig412_12009_1 and Ecto_sp6_S_contig57_14285_1.
- D-glyceraldehyde 3-phosphate + phosphate + NAD(P)+ ⇌ 3-phospho-D-glyceroyl phosphate + NAD(P)H + H+ in the cytosol. D-Glyceraldehyde-3-phosphate:NAD+ oxidoreductase(phosphorylating), encoded by (Ecto_sp6_S_contig62_15058_1) or (Ecto_sp6_S_contig62_15057_1).
- nitrate + NAD(P)H + H+ → nitrite + H2O + NAD(P)+ in the cytosol. NADH:nitrate oxidoreductase, encoded by (Ecto_sp6_S_contig50_13472_1) or (Ecto_sp6_S_contig41_11958_1).
- shikimate + NAD(P)+ → 3-dehydroshikimate + NAD(P)H + H+ in the cytosol. shikimate:NAD+ 3-oxidoreductase, encoded by Ecto_sp6_S_contig35_10449_1.
- 2 nitric oxide + 2 dioxygen + NAD(P)H → 2 nitrate + NAD(P)+ + H+ in the cytosol. nitric oxide, NAD(P)H2:oxygen oxidoreductase, encoded by (Ecto_sp6_S_contig3_9145_1 and Ecto_sp6_S_contig3_9146_1) or (Ecto_sp6_S_contig152_4232_1) or (Ecto_sp6_S_contig178_5119_1 and Ecto_sp6_S_contig69_15835_1) or (Ecto_sp6_S_contig69_15835_1) or (Ecto_sp6_S_contig3_9146_1) or (Ecto_sp6_S_contig37_10773_1) or (Ecto_sp6_S_contig3_9145_1) or (Ecto_sp6_S_contig138_3334_1) or (Ecto_sp6_S_contig152_4233_1 and Ecto_sp6_S_contig152_4232_1) or (Ecto_sp6_S_contig152_4233_1) or (Ecto_sp6_S_contig178_5119_1).
- D-glucopyranose 6-phosphate + NAD(P)+ → 6-phospho D-glucono-1,5-lactone + NAD(P)H + H+ in the cytosol. RXN-14819, encoded by (Ecto_sp6_S_contig22_6875_1) or (Ecto_sp6_S_contig3_9016_1) or (Ecto_sp6_S_contig20_6203_1) or (Ecto_sp6_S_contig20_6206_1) or (Ecto_sp6_S_contig20_6206_1 and Ecto_sp6_S_contig20_6203_1).
- NAD(P)H + H+ + dioxygen → NAD(P)+ + hydrogen peroxide in the cytosol. NAD(P)H oxidase H2O2-forming, encoded by (Ecto_sp6_S_contig35_10381_1) or (Ecto_sp6_S_contig50_13472_1) or (Ecto_sp6_S_contig19_5501_1) or (Ecto_sp6_S_contig105_1008_1) or (Ecto_sp6_S_contig126_2461_1) or (Ecto_sp6_S_contig179_5131_1) or (Ecto_sp6_S_contig126_2461_1 and Ecto_sp6_S_contig179_5131_1) or (Ecto_sp6_S_contig6_14834_1) or (Ecto_sp6_S_contig74_16493_1 and Ecto_sp6_S_contig271_8295_1) or (Ecto_sp6_S_contig32_9680_1) or (Ecto_sp6_S_contig31_9526_1).
- riboflavin + NAD(P)H + 2 H+ → NAD(P)+ + reduced riboflavin in the cytosol. reduced-riboflavin:NADP+ oxidoreductase, encoded by Ecto_sp6_S_contig8_17021_1.
- NAD(P)H + H+ + a uracil16 in tRNA → a 5,6-dihydrouracil16 in tRNA + NAD(P)+ in the cytosol. Dus1p, encoded by (Ecto_sp6_S_contig85_17642_1) or (Ecto_sp6_S_contig63_15213_1) or (Ecto_sp6_S_contig143_3764_1) or (Ecto_sp6_S_contig14_3435_1) or (Ecto_sp6_S_contig131_2967_1) or (Ecto_sp6_S_contig61_14918_1).
- a uracil17 in tRNA + NAD(P)H + H+ → a 5,6-dihydrouracil17 in tRNA + NAD(P)+ in the cytosol. Dus1p, encoded by (Ecto_sp6_S_contig85_17642_1) or (Ecto_sp6_S_contig63_15213_1) or (Ecto_sp6_S_contig143_3764_1) or (Ecto_sp6_S_contig14_3435_1) or (Ecto_sp6_S_contig131_2967_1) or (Ecto_sp6_S_contig61_14918_1).
- a uracil20 in tRNA + NAD(P)H + H+ → a 5,6-dihydrouracil20 in tRNA + NAD(P)+ in the cytosol. Dus2p, encoded by (Ecto_sp6_S_contig143_3764_1) or (Ecto_sp6_S_contig33_9909_1) or (Ecto_sp6_S_contig61_14919_1) or (Ecto_sp6_S_contig61_14918_1).
- a uracil47 in tRNA + NAD(P)H + H+ → a 5,6-dihydrouracil47 in tRNA + NAD(P)+ in the cytosol. Dus3p, encoded by (Ecto_sp6_S_contig28_8462_1) or (Ecto_sp6_S_contig10_598_1) or (Ecto_sp6_S_contig9_18305_1).
- a uracil20a in tRNA + NAD(P)H + H+ → a 5,6-dihydrouracil20a in tRNA + NAD(P)+ in the cytosol. Dus4p, encoded by Ecto_sp6_S_contig63_15213_1.
- a uracil20b in tRNA + NAD(P)H + H+ → a 5,6-dihydrouracil20b in tRNA + NAD(P)+ in the cytosol. Dus4p, encoded by Ecto_sp6_S_contig63_15213_1.
- 2 (2E,6E)-farnesyl diphosphate + NAD(P)H + H+ → squalene + 2 diphosphate + NAD(P)+ in the cytosol. Squalene synthase, encoded by (Ecto_sp6_S_contig151_4222_1) or (Ecto_sp6_S_contig23_7218_1).
- aurachin C + dioxygen + NAD(P)H + H+ → 4-hydroxy-2-methyl-3-oxo-4-farnesyl-3,4-dihydroquinoline-1-oxide + NAD(P)+ + H2O in the cytosol. RXN-17335, encoded by (Ecto_sp6_S_contig128_2564_1) or (Ecto_sp6_S_contig138_3350_1) or (Ecto_sp6_S_contig14_3437_1) or (Ecto_sp6_S_contig47_12791_1).
- biliverdin-IX β + NAD(P)H + H+ → bilirubin-IX β + NAD(P)+ in the cytosol. RXN-18345, encoded by Ecto_sp6_S_contig8_17021_1.
- (3R,5S)-3-hydroxy-1-pyrroline-5-carboxylate + 2 H+ + NAD(P)H → trans-4-hydroxy-L-proline + NAD(P)+ in the cytosol. RXN66-546, encoded by (Ecto_sp6_S_contig37_10776_1) or (Ecto_sp6_S_contig74_16547_1) or (Ecto_sp6_S_contig37_10776_1 and Ecto_sp6_S_contig37_10775_1) or (Ecto_sp6_S_contig6_14588_1) or (Ecto_sp6_S_contig37_10774_1) or (Ecto_sp6_S_contig70_16199_1) or (Ecto_sp6_S_contig37_10775_1) or (Ecto_sp6_S_contig37_10776_1 and Ecto_sp6_S_contig70_16199_1 and Ecto_sp6_S_contig37_10775_1) or (Ecto_sp6_S_contig63_15214_1).
- (R)-2-hydroxyglutarate + oxaloacetate ⇌ 2-oxoglutarate + (R)-malate in the cytosol. RXN-18433, encoded by (Ecto_sp6_S_contig13_2859_1) or (Ecto_sp6_S_contig41_11915_1).
- phytanoyl-CoA + 2-oxoglutarate + dioxygen → 2-hydroxyphytanoyl-CoA + succinate + CO2 in the cytosol. phytanoyl-CoA, 2-oxoglutarate:oxygen oxidoreductase, encoded by Ecto_sp6_S_contig46_12678_1.
- (S)-2-hydroxyglutarate + an oxidized electron carrier ⇌ 2-oxoglutarate + a reduced two electron carrier in the cytosol. 2-hydroxyglutarate dehydrogenase, encoded by (Ecto_sp6_S_contig13_2859_1) or (Ecto_sp6_S_contig6_14675_1) or (Ecto_sp6_S_contig41_11915_1).
- a [hypoxia inducible factor (HIF) α subunit]-L-proline + 2-oxoglutarate + dioxygen → a [hypoxia inducible factor (HIF) α subunit]-trans 4-hyroxy-L-proline + succinate + CO2 in the cytosol. collagen proline hydroxylase, encoded by (Ecto_sp6_S_contig43_12279_1 and Ecto_sp6_S_contig53_13903_1) or (Ecto_sp6_S_contig16_4573_1).
- a [hypoxia inducible factor (HIF) α subunit]-L-asparagine + 2-oxoglutarate + dioxygen → a [hypoxia inducible factor (HIF) α subunit]-(3S)-hydroxy-L-asparagine + succinate + CO2 in the cytosol. HIF hydroxylase, encoded by (Ecto_sp6_S_contig312_9577_1 and Ecto_sp6_S_contig97_18679_1) or (Ecto_sp6_S_contig90_18359_1) or (Ecto_sp6_S_contig1_310_1) or (Ecto_sp6_S_contig67_15609_1).
- a methylated nucleobase within DNA + dioxygen + 2-oxoglutarate → a nucleobase within DNA + CO2 + formaldehyde + succinate in the cytosol. oxidative DNA demethylase, encoded by (Ecto_sp6_S_contig20_6154_1) or (Ecto_sp6_S_contig40_11671_1 and Ecto_sp6_S_contig214_6705_1) or (Ecto_sp6_S_contig132_2980_1) or (Ecto_sp6_S_contig12_2005_1) or (Ecto_sp6_S_contig19_5469_1) or (Ecto_sp6_S_contig63_15254_1) or (Ecto_sp6_S_contig62_15034_1 and Ecto_sp6_S_contig29_8597_1 and Ecto_sp6_S_contig8_16965_1 and Ecto_sp6_S_contig29_8598_1 and Ecto_sp6_S_contig240_7511_1).
- a [histone H3] N6,N6-dimethyl-L-lysine-36 + 2 2-oxoglutarate + 2 dioxygen → 2 succinate + 2 formaldehyde + 2 CO2 + a [histone H3]-L-lysine-36 in the cytosol. [histone-H3]-lysine-36 demethylase, encoded by (Ecto_sp6_S_contig312_9577_1 and Ecto_sp6_S_contig97_18679_1) or (Ecto_sp6_S_contig48_12906_1) or (Ecto_sp6_S_contig10_618_1) or (Ecto_sp6_S_contig1_167_1) or (Ecto_sp6_S_contig159_4361_1) or (Ecto_sp6_S_contig34_10187_1) or (Ecto_sp6_S_contig2_5969_1) or (Ecto_sp6_S_contig23_7276_1) or (Ecto_sp6_S_contig52_13689_1) or (Ecto_sp6_S_contig90_18359_1) or (Ecto_sp6_S_contig34_10205_1) or (Ecto_sp6_S_contig13_2832_1) or (Ecto_sp6_S_contig2_5943_1) or (Ecto_sp6_S_contig67_15609_1) or (Ecto_sp6_S_contig90_18359_1 and Ecto_sp6_S_contig67_15609_1) or (Ecto_sp6_S_contig6_14734_1) or (Ecto_sp6_S_contig1_310_1) or (Ecto_sp6_S_contig138_3340_1).
- 3 S-adenosyl-L-methionine + a [histone H3]-L-lysine-36 → 3 S-adenosyl-L-homocysteine + a [histone H3] N6,N6,N6-trimethyl-L-lysine-36 + 3 H+ in the cytosol. RXN-20619, encoded by (Ecto_sp6_S_contig92_18396_1) or (Ecto_sp6_S_contig44_12364_1) or (Ecto_sp6_S_contig33_9986_1) or (Ecto_sp6_S_contig1_66_1) or (Ecto_sp6_S_contig66_15531_1) or (Ecto_sp6_S_contig45_12562_1) or (Ecto_sp6_S_contig15_4060_1) or (Ecto_sp6_S_contig21_6664_1) or (Ecto_sp6_S_contig74_16555_1) or (Ecto_sp6_S_contig11_1380_1) or (Ecto_sp6_S_contig2_6018_1) or (Ecto_sp6_S_contig157_4325_1) or (Ecto_sp6_S_contig19_5459_1) or (Ecto_sp6_S_contig61_15006_1) or (Ecto_sp6_S_contig24_7461_1) or (Ecto_sp6_S_contig22_6862_1) or (Ecto_sp6_S_contig15_4030_1) or (Ecto_sp6_S_contig47_12744_1) or (Ecto_sp6_S_contig45_12566_1) or (Ecto_sp6_S_contig45_12561_1) or (Ecto_sp6_S_contig20_6286_1) or (Ecto_sp6_S_contig42_12104_1) or (Ecto_sp6_S_contig26_7944_1) or (Ecto_sp6_S_contig144_3788_1) or (Ecto_sp6_S_contig12_1992_1) or (Ecto_sp6_S_contig52_13753_1) or (Ecto_sp6_S_contig8_17226_1) or (Ecto_sp6_S_contig9_18029_1) or (Ecto_sp6_S_contig8_17227_1) or (Ecto_sp6_S_contig20_6118_1 and Ecto_sp6_S_contig20_6097_1) or (Ecto_sp6_S_contig24_7442_1) or (Ecto_sp6_S_contig31_9373_1) or (Ecto_sp6_S_contig19_5496_1) or (Ecto_sp6_S_contig65_15371_1) or (Ecto_sp6_S_contig20_6117_1) or (Ecto_sp6_S_contig34_10173_1) or (Ecto_sp6_S_contig58_14348_1) or (Ecto_sp6_S_contig17_4943_1) or (Ecto_sp6_S_contig6_14692_1 and Ecto_sp6_S_contig6_14693_1) or (Ecto_sp6_S_contig65_15402_1) or (Ecto_sp6_S_contig47_12801_1) or (Ecto_sp6_S_contig42_12077_1) or (Ecto_sp6_S_contig11_1380_1 and Ecto_sp6_S_contig6_14692_1 and Ecto_sp6_S_contig6_14693_1) or (Ecto_sp6_S_contig4_11246_1) or (Ecto_sp6_S_contig10_422_1) or (Ecto_sp6_S_contig11_1434_1) or (Ecto_sp6_S_contig6_14693_1) or (Ecto_sp6_S_contig4_11245_1) or (Ecto_sp6_S_contig20_6097_1) or (Ecto_sp6_S_contig20_6118_1) or (Ecto_sp6_S_contig3_8758_1) or (Ecto_sp6_S_contig11_1381_1) or (Ecto_sp6_S_contig176_5058_1 and Ecto_sp6_S_contig7_16070_1) or (Ecto_sp6_S_contig42_12115_1) or (Ecto_sp6_S_contig48_12868_1) or (Ecto_sp6_S_contig65_15367_1) or (Ecto_sp6_S_contig20_6100_1) or (Ecto_sp6_S_contig42_12115_1 and Ecto_sp6_S_contig42_12104_1) or (Ecto_sp6_S_contig28_8499_1) or (Ecto_sp6_S_contig68_15738_1) or (Ecto_sp6_S_contig4_11246_1 and Ecto_sp6_S_contig4_11245_1) or (Ecto_sp6_S_contig24_7441_1) or (Ecto_sp6_S_contig17_4940_1) or (Ecto_sp6_S_contig37_10742_1) or (Ecto_sp6_S_contig86_17746_1) or (Ecto_sp6_S_contig25_7648_1) or (Ecto_sp6_S_contig163_4689_1 and Ecto_sp6_S_contig36_10596_1) or (Ecto_sp6_S_contig6_14692_1) or (Ecto_sp6_S_contig20_6105_1) or (Ecto_sp6_S_contig22_6767_1) or (Ecto_sp6_S_contig100_711_1) or (Ecto_sp6_S_contig95_18584_1).
- 7-[(3S)-(3-amino-3-carboxypropyl)]-wyosine37 in tRNAPhe + 2-oxoglutarate + dioxygen → 7-(2-hydroxy-3-amino-3-carboxypropyl)-wyosine37 in tRNAPhe + succinate + CO2 in the cytosol. RXN-14538, encoded by Ecto_sp6_S_contig50_13422_1 and Ecto_sp6_S_contig336_10077_1.
- S-adenosyl-L-methionine + 7-(2-hydroxy-3-amino-3-carboxypropyl)-wyosine37 in tRNAPhe → 7-[4-methoxy-(2-hydroxy-3-amino-3-carboxypropyl)]-wyosine37 in tRNAPhe + S-adenosyl-L-homocysteine in the cytosol. RXN-14539, encoded by Ecto_sp6_S_contig50_13422_1 and Ecto_sp6_S_contig336_10077_1.
- S-adenosyl-L-methionine + 7-[4-methoxy-(2-hydroxy-3-amino-3-carboxypropyl)]-wyosine37 in tRNAPhe + CO2 → 2-hydroxy-wybutosine37 in tRNAPhe + S-adenosyl-L-homocysteine + 2 H+ in the cytosol. RXN-14540, encoded by Ecto_sp6_S_contig50_13422_1 and Ecto_sp6_S_contig336_10077_1.
- (S)-2-hydroxyglutarate + NAD+ ⇌ 2-oxoglutarate + NADH + H+ in the cytosol. (S)-alpha-hydroxyglutarate dehydrogenase, encoded by (Ecto_sp6_S_contig32_9799_1) or (Ecto_sp6_S_contig1_76_1) or (Ecto_sp6_S_contig151_4214_1).
- (R)-2-hydroxyglutarate + pyruvate ⇌ 2-oxoglutarate + (R)-lactate in the cytosol. RXN-18432, encoded by (Ecto_sp6_S_contig13_2859_1) or (Ecto_sp6_S_contig41_11915_1).
- an N1-methyladenine in DNA + 2-oxoglutarate + dioxygen → an adenine in DNA + CO2 + formaldehyde + succinate in the cytosol. oxidative DNA demethylase, encoded by (Ecto_sp6_S_contig12_2005_1) or (Ecto_sp6_S_contig19_5469_1) or (Ecto_sp6_S_contig40_11671_1 and Ecto_sp6_S_contig214_6705_1) or (Ecto_sp6_S_contig20_6154_1) or (Ecto_sp6_S_contig132_2980_1) or (Ecto_sp6_S_contig62_15034_1 and Ecto_sp6_S_contig29_8597_1 and Ecto_sp6_S_contig8_16965_1 and Ecto_sp6_S_contig29_8598_1 and Ecto_sp6_S_contig240_7511_1) or (Ecto_sp6_S_contig63_15254_1).
- an N3-methylcytosine in DNA + 2-oxoglutarate + dioxygen → a cytosine in DNA + CO2 + formaldehyde + succinate + H+ in the cytosol. oxidative DNA demethylase, encoded by (Ecto_sp6_S_contig40_11671_1 and Ecto_sp6_S_contig214_6705_1) or (Ecto_sp6_S_contig132_2980_1) or (Ecto_sp6_S_contig19_5469_1) or (Ecto_sp6_S_contig20_6154_1) or (Ecto_sp6_S_contig12_2005_1) or (Ecto_sp6_S_contig63_15254_1) or (Ecto_sp6_S_contig62_15034_1 and Ecto_sp6_S_contig29_8597_1 and Ecto_sp6_S_contig8_16965_1 and Ecto_sp6_S_contig29_8598_1 and Ecto_sp6_S_contig240_7511_1).
- S-adenosyl-L-methionine + a cytosine in DNA → a 5-methylcytosine in DNA + S-adenosyl-L-homocysteine + H+ in the cytosol. DNA (cytosine-5-)-methyltransferase, encoded by (Ecto_sp6_S_contig23_7067_1) or (Ecto_sp6_S_contig70_16203_1).
- a cytosine in DNA + H2O → a uracil in DNA + ammonia in the cytosol. single-stranded DNA(cytosine) aminohydrolase, no gene assigned.
- a uracil in DNA + H2O → uracil + a DNA containing an apurinic/apyrimidinic site in the cytosol. UDG (ambiguous), encoded by (Ecto_sp6_S_contig10_569_1) or (Ecto_sp6_S_contig75_16590_1).
- 5,6-dihydrouracil + NAD+ ⇌ uracil + NADH + H+ in the cytosol. dihydropyrimidine dehydrogenase (NAD+), encoded by Ecto_sp6_S_contig51_13575_1.
- 1-methyl-dAMP + 2-oxoglutarate + dioxygen → dAMP + formaldehyde + succinate + CO2 in the cytosol. oxidative DNA demethylase, encoded by (Ecto_sp6_S_contig12_2005_1) or (Ecto_sp6_S_contig20_6154_1) or (Ecto_sp6_S_contig40_11671_1 and Ecto_sp6_S_contig214_6705_1) or (Ecto_sp6_S_contig132_2980_1) or (Ecto_sp6_S_contig19_5469_1) or (Ecto_sp6_S_contig63_15254_1) or (Ecto_sp6_S_contig62_15034_1 and Ecto_sp6_S_contig29_8597_1 and Ecto_sp6_S_contig8_16965_1 and Ecto_sp6_S_contig29_8598_1 and Ecto_sp6_S_contig240_7511_1).
- a [histone H3] N6,N6,N6-trimethyl-L-lysine-4 + 3 2-oxoglutarate + 3 dioxygen → a [histone H3]-L-lysine-4 + 3 succinate + 3 formaldehyde + 3 CO2 in the cytosol. RXN-20594, encoded by (Ecto_sp6_S_contig105_996_1) or (Ecto_sp6_S_contig34_10205_1) or (Ecto_sp6_S_contig14_3593_1).
- 3 S-adenosyl-L-methionine + a [histone H3]-L-lysine-4 → 3 S-adenosyl-L-homocysteine + 3 H+ + a [histone H3] N6,N6,N6-trimethyl-L-lysine-4 in the cytosol. RXN-20616, encoded by (Ecto_sp6_S_contig92_18396_1) or (Ecto_sp6_S_contig44_12364_1) or (Ecto_sp6_S_contig33_9986_1) or (Ecto_sp6_S_contig1_66_1) or (Ecto_sp6_S_contig66_15531_1) or (Ecto_sp6_S_contig45_12562_1) or (Ecto_sp6_S_contig15_4060_1) or (Ecto_sp6_S_contig21_6664_1) or (Ecto_sp6_S_contig74_16555_1) or (Ecto_sp6_S_contig11_1380_1) or (Ecto_sp6_S_contig2_6018_1) or (Ecto_sp6_S_contig157_4325_1) or (Ecto_sp6_S_contig19_5459_1) or (Ecto_sp6_S_contig61_15006_1) or (Ecto_sp6_S_contig24_7461_1) or (Ecto_sp6_S_contig22_6862_1) or (Ecto_sp6_S_contig15_4030_1) or (Ecto_sp6_S_contig47_12744_1) or (Ecto_sp6_S_contig45_12566_1) or (Ecto_sp6_S_contig45_12561_1) or (Ecto_sp6_S_contig20_6286_1) or (Ecto_sp6_S_contig42_12104_1) or (Ecto_sp6_S_contig26_7944_1) or (Ecto_sp6_S_contig144_3788_1) or (Ecto_sp6_S_contig12_1992_1) or (Ecto_sp6_S_contig52_13753_1) or (Ecto_sp6_S_contig8_17226_1) or (Ecto_sp6_S_contig9_18029_1) or (Ecto_sp6_S_contig42_12115_1) or (Ecto_sp6_S_contig68_15738_1) or (Ecto_sp6_S_contig6_14692_1 and Ecto_sp6_S_contig6_14693_1) or (Ecto_sp6_S_contig8_17227_1) or (Ecto_sp6_S_contig19_5496_1) or (Ecto_sp6_S_contig58_14348_1) or (Ecto_sp6_S_contig22_6767_1) or (Ecto_sp6_S_contig100_711_1) or (Ecto_sp6_S_contig31_9373_1) or (Ecto_sp6_S_contig34_10173_1) or (Ecto_sp6_S_contig20_6118_1 and Ecto_sp6_S_contig20_6097_1) or (Ecto_sp6_S_contig24_7442_1) or (Ecto_sp6_S_contig65_15371_1) or (Ecto_sp6_S_contig20_6117_1) or (Ecto_sp6_S_contig17_4943_1) or (Ecto_sp6_S_contig65_15402_1) or (Ecto_sp6_S_contig47_12801_1) or (Ecto_sp6_S_contig42_12077_1) or (Ecto_sp6_S_contig11_1380_1 and Ecto_sp6_S_contig6_14692_1 and Ecto_sp6_S_contig6_14693_1) or (Ecto_sp6_S_contig4_11246_1) or (Ecto_sp6_S_contig10_422_1) or (Ecto_sp6_S_contig11_1434_1) or (Ecto_sp6_S_contig6_14693_1) or (Ecto_sp6_S_contig4_11245_1) or (Ecto_sp6_S_contig20_6097_1) or (Ecto_sp6_S_contig20_6118_1) or (Ecto_sp6_S_contig3_8758_1) or (Ecto_sp6_S_contig11_1381_1) or (Ecto_sp6_S_contig176_5058_1 and Ecto_sp6_S_contig7_16070_1) or (Ecto_sp6_S_contig48_12868_1) or (Ecto_sp6_S_contig65_15367_1) or (Ecto_sp6_S_contig20_6100_1) or (Ecto_sp6_S_contig42_12115_1 and Ecto_sp6_S_contig42_12104_1) or (Ecto_sp6_S_contig28_8499_1) or (Ecto_sp6_S_contig4_11246_1 and Ecto_sp6_S_contig4_11245_1) or (Ecto_sp6_S_contig24_7441_1) or (Ecto_sp6_S_contig163_4689_1 and Ecto_sp6_S_contig36_10596_1) or (Ecto_sp6_S_contig17_4940_1) or (Ecto_sp6_S_contig37_10742_1) or (Ecto_sp6_S_contig86_17746_1) or (Ecto_sp6_S_contig25_7648_1) or (Ecto_sp6_S_contig6_14692_1) or (Ecto_sp6_S_contig20_6105_1) or (Ecto_sp6_S_contig95_18584_1).
- an N1-methyladenine in RNA + 2-oxoglutarate + dioxygen → an adenine in RNA + CO2 + formaldehyde + succinate in the cytosol. RXN-21233, encoded by Ecto_sp6_S_contig19_5469_1.
- an N3-methylcytosine in RNA + 2-oxoglutarate + dioxygen → a cytosine in RNA + CO2 + formaldehyde + succinate + H+ in the cytosol. RXN-21235, encoded by Ecto_sp6_S_contig19_5469_1.
- L-kynurenine + 2-oxoglutarate → kynurenate + L-glutamate + H2O + H+ in the cytosol. RXN-21858, encoded by (Ecto_sp6_S_contig5_13217_1) or (Ecto_sp6_S_contig14_3429_1).
- L-glutamate + a tRNAGlx + ATP → an L-glutamyl-[tRNAGlx] + diphosphate + AMP in the cytosol. L-glutamate:tRNAGlx ligase (AMP-forming), encoded by Ecto_sp6_S_contig10_451_1.
- L-glutamate + L-alanine + ATP → γ-L-glutamyl-D-alanine + ADP + phosphate + H+ in the cytosol. RXN-20406, encoded by (Ecto_sp6_S_contig1_181_1) or (Ecto_sp6_S_contig159_4365_1 and Ecto_sp6_S_contig36_10615_1) or (Ecto_sp6_S_contig1_181_1 and Ecto_sp6_S_contig159_4365_1 and Ecto_sp6_S_contig36_10615_1).
- a (6S)-5-formyltetrahydrofolate + L-glutamate → N-formyl-L-glutamate + a tetrahydrofolate + H+ in the cytosol. glutamate formimidoyltransferase, encoded by Ecto_sp6_S_contig11_1429_1.
- a (6S)-5-formyltetrahydrofolate + ATP + L-glutamate → a (6S)-5-formyltetrahydrofolate + ADP + phosphate in the cytosol. RXN-6341, encoded by (Ecto_sp6_S_contig197_5669_1 and Ecto_sp6_S_contig181_5314_1) or (Ecto_sp6_S_contig35_10382_1) or (Ecto_sp6_S_contig24_7364_1) or (Ecto_sp6_S_contig55_14054_1) or (Ecto_sp6_S_contig4_11313_1) or (Ecto_sp6_S_contig4_11576_1) or (Ecto_sp6_S_contig246_7561_1 and Ecto_sp6_S_contig55_14054_1) or (Ecto_sp6_S_contig55_14052_1) or (Ecto_sp6_S_contig246_7561_1 and Ecto_sp6_S_contig55_14054_1 and Ecto_sp6_S_contig55_14052_1) or (Ecto_sp6_S_contig76_16737_1 and Ecto_sp6_S_contig246_7561_1 and Ecto_sp6_S_contig55_14054_1 and Ecto_sp6_S_contig55_14052_1).
- 3-hydroxy-L-kynurenine + 2-oxoglutarate → xanthurenate + L-glutamate + H2O in the cytosol. RXN-21859, encoded by (Ecto_sp6_S_contig5_13217_1) or (Ecto_sp6_S_contig14_3429_1).
- a [50S ribosomal subunit protein L16]-L-arginine81 + 2-oxoglutarate + dioxygen → a [50S ribosomal subunit protein L16]-(3R)-3-hydroxy-L-arginine81 + succinate + CO2 in the cytosol. RXN0-7090, encoded by Ecto_sp6_S_contig27_8265_1.
- 1-methyl-dATP + 2-oxoglutarate + dioxygen → dATP + formaldehyde + succinate + CO2 in the cytosol. oxidative DNA demethylase, encoded by (Ecto_sp6_S_contig40_11671_1 and Ecto_sp6_S_contig214_6705_1) or (Ecto_sp6_S_contig19_5469_1) or (Ecto_sp6_S_contig132_2980_1) or (Ecto_sp6_S_contig20_6154_1) or (Ecto_sp6_S_contig12_2005_1) or (Ecto_sp6_S_contig62_15034_1 and Ecto_sp6_S_contig29_8597_1 and Ecto_sp6_S_contig8_16965_1 and Ecto_sp6_S_contig29_8598_1 and Ecto_sp6_S_contig240_7511_1) or (Ecto_sp6_S_contig63_15254_1).
- dATP + 2 H2O → 2 phosphate + 2 H+ + dAMP in the cytosol. RXN-14195, encoded by Ecto_sp6_S_contig24_7489_1.
- dATP + 2 hydroxyl radical → 2-hydroxy-dATP + H2O in the cytosol. RXN-14290, no gene assigned.
- 2-hydroxy-dATP + H2O → 2-hydroxy-dAMP + diphosphate + H+ in the cytosol. (2'-deoxy) ribonucleoside 5'-triphosphate pyrophosphohydrolase, encoded by Ecto_sp6_S_contig51_13547_1.
- N1-methyladenine + dioxygen + 2-oxoglutarate → adenine + CO2 + formaldehyde + succinate in the cytosol. oxidative DNA demethylase, encoded by (Ecto_sp6_S_contig12_2005_1) or (Ecto_sp6_S_contig20_6154_1) or (Ecto_sp6_S_contig40_11671_1 and Ecto_sp6_S_contig214_6705_1) or (Ecto_sp6_S_contig132_2980_1) or (Ecto_sp6_S_contig19_5469_1) or (Ecto_sp6_S_contig63_15254_1) or (Ecto_sp6_S_contig62_15034_1 and Ecto_sp6_S_contig29_8597_1 and Ecto_sp6_S_contig8_16965_1 and Ecto_sp6_S_contig29_8598_1 and Ecto_sp6_S_contig240_7511_1).
- adenine + 2 hydroxyl radical → isoguanine + H2O in the cytosol. RXN-15139, no gene assigned.
- an N1-ethyladenine in DNA + 2-oxoglutarate + dioxygen → an adenine in DNA + acetaldehyde + succinate + CO2 in the cytosol. oxidative DNA demethylase, encoded by (Ecto_sp6_S_contig12_2005_1) or (Ecto_sp6_S_contig20_6154_1) or (Ecto_sp6_S_contig40_11671_1 and Ecto_sp6_S_contig214_6705_1) or (Ecto_sp6_S_contig132_2980_1) or (Ecto_sp6_S_contig19_5469_1) or (Ecto_sp6_S_contig63_15254_1) or (Ecto_sp6_S_contig62_15034_1 and Ecto_sp6_S_contig29_8597_1 and Ecto_sp6_S_contig8_16965_1 and Ecto_sp6_S_contig29_8598_1 and Ecto_sp6_S_contig240_7511_1).
- thymine + 2-oxoglutarate + dioxygen → 5-hydroxymethyluracil + succinate + CO2 in the cytosol. Thymine,2-oxoglutarate:oxygen oxidoreductase (7-hydroxylating), encoded by (Ecto_sp6_S_contig16_4516_1) or (Ecto_sp6_S_contig16_4515_1).
- (R)-lactate + an oxidized electron carrier → pyruvate + a reduced two electron carrier in the cytosol. (R)-2-hydroxy-acid:(acceptor) 2-oxidoreductase, encoded by Ecto_sp6_S_contig27_8107_1.
- cholesterol + a reduced two electron carrier + dioxygen → 25-hydroxycholesterol + an oxidized electron carrier + H2O in the cytosol. cholesterol 25-hydroxylase, encoded by Ecto_sp6_S_contig96_18634_1.
- (25R)-3α,7α,12α-trihydroxy-5β-cholestanoyl-CoA + H2O + an oxidized electron carrier ⇌ (24R,25R)-3α,7α,12α,24-tetrahydroxy-5β-cholestanoyl CoA + a reduced two electron carrier in the cytosol. (25R)-3alpha,7alpha,12alpha-trihydroxy-5beta-cholestan-26-oyl-CoA:acceptor 24-oxidoreductase (24R-hydroxylating), encoded by (Ecto_sp6_S_contig13_2720_1) or (Ecto_sp6_S_contig28_8406_1).
- all-trans-retinol + a reduced two electron carrier → all-trans-13,14-dihydroretinol + an oxidized electron carrier in the cytosol. (13,14)-all-trans-retinol saturase, encoded by Ecto_sp6_S_contig74_16548_1.
- an oxidized electron carrier + β-D-cellobiose ⇌ a reduced two electron carrier + cellobiono-1,5-lactone in the cytosol. CBOR, encoded by Ecto_sp6_S_contig101_819_1.
- NADPH + an oxidized electron carrier + H+ ⇌ NADP+ + a reduced two electron carrier in the cytosol. NADPH dehydrogenase, encoded by (Ecto_sp6_S_contig17_4801_1) or (Ecto_sp6_S_contig25_7763_1).
- a uridine34 in tRNA + a [protein]-S-sulfanyl-L-cysteine + a reduced two electron carrier + ATP → a 2-thiouridine34 in tRNA + a [protein]-L-cysteine + AMP + an oxidized electron carrier + H+ + diphosphate in the cytosol. RXN-16820, encoded by (Ecto_sp6_S_contig13_2766_1) or (Ecto_sp6_S_contig80_17263_1).
- 15-cis-phytoene + 5 an oxidized electron carrier → all-trans-3,4-didehydrolycopene + 5 a reduced two electron carrier in the cytosol. 15-cis-phytoene:acceptor oxidoreductase (3,4-didehydrolycopene-forming), encoded by Ecto_sp6_S_contig1_97_1.
- L-cysteine + a carboxy-adenylated-[ThiS sulfur-carrier protein] + a reduced two electron carrier → L-alanine + a thiocarboxylated-[ThiS sulfur-carrier protein] + AMP + an oxidized electron carrier + 2 H+ in the cytosol. RXN-20037, encoded by (Ecto_sp6_S_contig47_12748_1) or (Ecto_sp6_S_contig40_11680_1) or (Ecto_sp6_S_contig7_16052_1) or (Ecto_sp6_S_contig5_13367_1) or (Ecto_sp6_S_contig16_4381_1).
- 4,4'-diapolycopene-4-al + H2O + an oxidized electron carrier → H+ + 4,4'-diapolycopene-4-oate + a reduced two electron carrier in the cytosol. RXN-18993, encoded by Ecto_sp6_S_contig49_12975_1.
- MoO2-molybdopterin cofactor + L-cysteine + a reduced two electron carrier → Mo(O)(S)-molybdopterin cofactor + L-alanine + H2O + an oxidized electron carrier in the cytosol. Mo-molybdopterin cofactor sulfurase, encoded by (Ecto_sp6_S_contig88_17894_1) or (Ecto_sp6_S_contig69_15819_1) or (Ecto_sp6_S_contig55_14158_1).
- a reduced two electron carrier + hydrogen peroxide → an oxidized electron carrier + 2 H2O in the cytosol. catalase-peroxidase, encoded by (Ecto_sp6_S_contig120_2216_1) or (Ecto_sp6_S_contig29_8660_1) or (Ecto_sp6_S_contig120_2217_1) or (Ecto_sp6_S_contig29_8661_1) or (Ecto_sp6_S_contig104_942_1) or (Ecto_sp6_S_contig29_8661_1 and Ecto_sp6_S_contig6_14679_1) or (Ecto_sp6_S_contig120_2213_1) or (Ecto_sp6_S_contig120_2214_1) or (Ecto_sp6_S_contig49_13109_1) or (Ecto_sp6_S_contig120_2216_1 and Ecto_sp6_S_contig120_2213_1 and Ecto_sp6_S_contig104_942_1 and Ecto_sp6_S_contig120_2214_1 and Ecto_sp6_S_contig49_13109_1 and Ecto_sp6_S_contig29_8661_1 and Ecto_sp6_S_contig6_14679_1) or (Ecto_sp6_S_contig120_2216_1 and Ecto_sp6_S_contig120_2213_1 and Ecto_sp6_S_contig104_942_1 and Ecto_sp6_S_contig120_2214_1 and Ecto_sp6_S_contig49_13109_1).
- selenate + a reduced two electron carrier → selenite + H2O + an oxidized electron carrier in the cytosol. selenate reductase, encoded by (Ecto_sp6_S_contig105_1008_1) or (Ecto_sp6_S_contig35_10381_1).
- 2 S-adenosyl-L-methionine + N6-(3-methylbut-2-en-1-yl)-adenosine37 in tRNA + a sulfurated + a reduced two electron carrier → 2-(methylsulfanyl)-N6-prenyladenosine37 in tRNA + S-adenosyl-L-homocysteine + an unsulfurated + 5'-deoxyadenosine + L-methionine + an oxidized electron carrier + 2 H+ in the cytosol. RXN0-5063, encoded by Ecto_sp6_S_contig26_8023_1.
- L-tryptophan + 4-(methylsulfanyl)-2-oxobutanoate ⇌ (indol-3-yl)pyruvate + L-methionine in the cytosol. Aminotransferase, encoded by Ecto_sp6_S_contig94_18549_1.
- L-methionine + hydrogen peroxide → L-methionine S-oxide + H2O in the cytosol. L-methionine S-oxide reductase (H2O2), no gene assigned.
- L-methionine + acetyl-CoA → N-acetyl-L-methionine + coenzyme A + H+ in the cytosol. RXN0-6948, encoded by (Ecto_sp6_S_contig45_12502_1) or (Ecto_sp6_S_contig26_8010_1) or (Ecto_sp6_S_contig51_13593_1 and Ecto_sp6_S_contig51_13594_1) or (Ecto_sp6_S_contig123_2356_1) or (Ecto_sp6_S_contig51_13593_1) or (Ecto_sp6_S_contig51_13594_1).
- L-methionine + hydrogen peroxide → L-methionine-(S)-S-oxide + H2O in the cytosol. RXN0-7187, no gene assigned.
- L-methionine-(S)-S-oxide + a reduced thioredoxin → L-methionine + an oxidized thioredoxin + H2O in the cytosol. L-methionine:thioredoxin-disulfide S-oxidoreductase, encoded by (Ecto_sp6_S_contig159_4361_1) or (Ecto_sp6_S_contig52_13689_1) or (Ecto_sp6_S_contig115_1730_1 and Ecto_sp6_S_contig185_5348_1) or (Ecto_sp6_S_contig13_2832_1).
- L-methionine + hydrogen peroxide → L-methionine-(R)-S-oxide + H2O in the cytosol. RXN0-7188, no gene assigned.
- 2 a reduced ferredoxin [iron-sulfur] cluster + an oxidized thioredoxin + 2 H+ → 2 an oxidized ferredoxin [iron-sulfur] cluster + a reduced thioredoxin in the cytosol. RXN-9944, encoded by (predicted_E_crouaniorum_2c_M_contig167_3653_1_vs_Ecto-sp6_S_contig202) or (predicted_Ecto_sp1_M_contig7432_15735_1_vs_Ecto-sp6_S_contig202) or (predicted_Ecto_sp2_M_contig19581_5323_1_vs_Ecto-sp6_S_contig202) or (predicted_Ecto_sp12_S_contig37988_22667_1_vs_Ecto-sp6_S_contig202) or (predicted_Ecto_sp5_F_contig17328_4015_1_vs_Ecto-sp6_S_contig202).
- a reduced thioredoxin + an organic hydroperoxide → an oxidized thioredoxin + H2O + an alcohol in the cytosol. 1.11.1.15-RXN, encoded by (Ecto_sp6_S_contig65_15380_1) or (Ecto_sp6_S_contig48_12950_1) or (Ecto_sp6_S_contig35_10306_1) or (Ecto_sp6_S_contig70_16189_1) or (Ecto_sp6_S_contig7_15897_1) or (Ecto_sp6_S_contig7_16051_1) or (Ecto_sp6_S_contig31_9404_1) or (Ecto_sp6_S_contig134_3211_1) or (Ecto_sp6_S_contig1_220_1) or (Ecto_sp6_S_contig9_18250_1) or (Ecto_sp6_S_contig22_6839_1) or (Ecto_sp6_S_contig35_10306_1 and Ecto_sp6_S_contig48_12950_1 and Ecto_sp6_S_contig65_15380_1) or (Ecto_sp6_S_contig46_12614_1) or (Ecto_sp6_S_contig7_16140_1) or (Ecto_sp6_S_contig48_12926_1) or (Ecto_sp6_S_contig35_10306_1 and Ecto_sp6_S_contig65_15380_1) or (Ecto_sp6_S_contig39_11175_1) or (Ecto_sp6_S_contig121_2273_1).
- a protein-L-methionine-(R)-S-oxide + a reduced thioredoxin → a [protein]-L-methionine + an oxidized thioredoxin + H2O in the cytosol. MsrB, encoded by (Ecto_sp6_S_contig70_16218_1) or (Ecto_sp6_S_contig110_1486_1) or (Ecto_sp6_S_contig115_1730_1 and Ecto_sp6_S_contig185_5348_1) or (Ecto_sp6_S_contig11_1274_1) or (Ecto_sp6_S_contig93_18479_1) or (Ecto_sp6_S_contig20_6324_1) or (Ecto_sp6_S_contig39_11047_1) or (Ecto_sp6_S_contig54_13918_1) or (Ecto_sp6_S_contig98_18764_1) or (Ecto_sp6_S_contig6_14701_1).
- 2 S-adenosyl-L-methionine + arsenic triglutathione + H2O + 2 a reduced thioredoxin → dimethylarsinous acid + 2 S-adenosyl-L-homocysteine + 3 glutathione + 2 an oxidized thioredoxin + 2 H+ in the cytosol. S-adenosyl-L-methionine:arsenite As-methyltransferase, encoded by (Ecto_sp6_S_contig12_2144_1) or (Ecto_sp6_S_contig1_321_1).
- 2 glutathione + a protein with a disulfide bond → glutathione disulfide + a protein with reduced L-cysteine residues in the cytosol. protein-disulfide reductase (glutathione), encoded by (Ecto_sp6_S_contig6_14538_1) or (Ecto_sp6_S_contig17_4799_1) or (Ecto_sp6_S_contig33_9939_1).
- S-sulfanylglutathione + glutathione ⇌ hydrogen sulfide + glutathione disulfide in the cytosol. RXN-15348, no gene assigned.
- hydrosulfide + H+ ⇌ hydrogen sulfide in the cytosol. RXN-22286, no gene assigned.
- a [disulfide-bond carrier protein] carrying a disulfide bond + a protein with reduced L-cysteine residues → a [disulfide-bond carrier protein] with reduced L-cysteine residues + a protein with a disulfide bond in the cytosol. DISULFOXRED-RXN, encoded by (Ecto_sp6_S_contig27_8167_1) or (Ecto_sp6_S_contig8_17056_1) or (Ecto_sp6_S_contig14_3450_1) or (Ecto_sp6_S_contig24_7466_1) or (Ecto_sp6_S_contig190_5616_1 and Ecto_sp6_S_contig131_2906_1) or (Ecto_sp6_S_contig48_12922_1) or (Ecto_sp6_S_contig22_6838_1) or (Ecto_sp6_S_contig40_11716_1) or (Ecto_sp6_S_contig8_17112_1) or (Ecto_sp6_S_contig11_1376_1) or (Ecto_sp6_S_contig2_6079_1) or (Ecto_sp6_S_contig2_5836_1) or (Ecto_sp6_S_contig6_14743_1) or (Ecto_sp6_S_contig29_8666_1) or (Ecto_sp6_S_contig7_15891_1) or (Ecto_sp6_S_contig121_2278_1) or (Ecto_sp6_S_contig97_18734_1) or (Ecto_sp6_S_contig35_10486_1) or (Ecto_sp6_S_contig21_6616_1) or (Ecto_sp6_S_contig49_13012_1) or (Ecto_sp6_S_contig184_5339_1) or (Ecto_sp6_S_contig5_13220_1) or (Ecto_sp6_S_contig17_4799_1) or (Ecto_sp6_S_contig57_14277_1) or (Ecto_sp6_S_contig7_15966_1) or (Ecto_sp6_S_contig7_16124_1) or (Ecto_sp6_S_contig7_16140_1) or (Ecto_sp6_S_contig40_11715_1) or (Ecto_sp6_S_contig13_2666_1) or (Ecto_sp6_S_contig13_2874_1) or (Ecto_sp6_S_contig61_14913_1) or (Ecto_sp6_S_contig9_18210_1) or (Ecto_sp6_S_contig58_14387_1 and Ecto_sp6_S_contig343_10255_1) or (Ecto_sp6_S_contig58_14387_1 and Ecto_sp6_S_contig343_10255_1 and Ecto_sp6_S_contig3_9085_1) or (Ecto_sp6_S_contig127_2512_1) or (Ecto_sp6_S_contig24_7402_1) or (Ecto_sp6_S_contig68_15692_1) or (Ecto_sp6_S_contig22_6804_1) or (Ecto_sp6_S_contig357_10506_1 and Ecto_sp6_S_contig45_12440_1).
- glutathione + glycyl-glycine → γ-L-glutamyl-glycylglycine + L-cysteinylglycine in the cytosol. RXN-18092, encoded by Ecto_sp6_S_contig125_2421_1.
- 2-(glutathion-S-yl)-hydroquinone + glutathione → hydroquinone + glutathione disulfide in the cytosol. RXN-18402, encoded by (Ecto_sp6_S_contig43_12250_1) or (Ecto_sp6_S_contig39_11071_1).
- glutathione + 2,2-dichloroacetate → S-(2-chlorocarboxymethyl)-glutathione + chloride + H+ in the cytosol. RXN-19611, encoded by (Ecto_sp6_S_contig1_49_1) or (Ecto_sp6_S_contig16_4533_1) or (Ecto_sp6_S_contig2_6079_1) or (Ecto_sp6_S_contig332_10069_1 and Ecto_sp6_S_contig166_4725_1 and Ecto_sp6_S_contig166_4722_1 and Ecto_sp6_S_contig166_4724_1 and Ecto_sp6_S_contig166_4717_1 and Ecto_sp6_S_contig166_4726_1 and Ecto_sp6_S_contig332_10071_1 and Ecto_sp6_S_contig166_4716_1 and Ecto_sp6_S_contig102_828_1) or (Ecto_sp6_S_contig6_14650_1) or (Ecto_sp6_S_contig92_18392_1) or (Ecto_sp6_S_contig26_7913_1) or (Ecto_sp6_S_contig178_5122_1) or (Ecto_sp6_S_contig18_5163_1) or (Ecto_sp6_S_contig136_3257_1) or (Ecto_sp6_S_contig3_8879_1) or (Ecto_sp6_S_contig14_3547_1 and Ecto_sp6_S_contig14_3546_1) or (Ecto_sp6_S_contig27_8150_1) or (Ecto_sp6_S_contig56_14169_1) or (Ecto_sp6_S_contig81_17356_1) or (Ecto_sp6_S_contig138_3339_1) or (Ecto_sp6_S_contig291_8712_1 and Ecto_sp6_S_contig38_10929_1) or (Ecto_sp6_S_contig144_3788_1) or (Ecto_sp6_S_contig83_17489_1) or (Ecto_sp6_S_contig332_10069_1 and Ecto_sp6_S_contig166_4725_1 and Ecto_sp6_S_contig166_4717_1 and Ecto_sp6_S_contig166_4726_1 and Ecto_sp6_S_contig102_828_1) or (Ecto_sp6_S_contig166_4722_1 and Ecto_sp6_S_contig332_10071_1) or (Ecto_sp6_S_contig14_3546_1) or (Ecto_sp6_S_contig2_5774_1) or (Ecto_sp6_S_contig166_4716_1) or (Ecto_sp6_S_contig52_13739_1) or (Ecto_sp6_S_contig14_3547_1) or (Ecto_sp6_S_contig166_4724_1) or (Ecto_sp6_S_contig17_4799_1) or (Ecto_sp6_S_contig332_10069_1 and Ecto_sp6_S_contig166_4725_1 and Ecto_sp6_S_contig102_828_1 and Ecto_sp6_S_contig166_4726_1) or (Ecto_sp6_S_contig30_9187_1) or (Ecto_sp6_S_contig166_4717_1) or (Ecto_sp6_S_contig49_13012_1) or (Ecto_sp6_S_contig16_4533_1 and Ecto_sp6_S_contig92_18392_1 and Ecto_sp6_S_contig52_13739_1 and Ecto_sp6_S_contig30_9187_1) or (Ecto_sp6_S_contig39_11071_1) or (Ecto_sp6_S_contig43_12250_1) or (Ecto_sp6_S_contig40_11715_1) or (Ecto_sp6_S_contig52_13739_1 and Ecto_sp6_S_contig30_9187_1).
- chloride [cytosol] + H2O [cytosol] + ATP [cytosol] → chloride [extracellular] + phosphate [cytosol] + H+ [cytosol] + ADP [cytosol]. chloride transmembrane transporter, encoded by (Ecto_sp6_S_contig7_16095_1) or (Ecto_sp6_S_contig82_17478_1) or (Ecto_sp6_S_contig50_13435_1) or (Ecto_sp6_S_contig12_1955_1) or (Ecto_sp6_S_contig38_10928_1) or (Ecto_sp6_S_contig97_18693_1) or (Ecto_sp6_S_contig143_3773_1) or (Ecto_sp6_S_contig4_11481_1) or (Ecto_sp6_S_contig4_11602_1) or (Ecto_sp6_S_contig7_15935_1) or (Ecto_sp6_S_contig12_1991_1) or (Ecto_sp6_S_contig61_14959_1) or (Ecto_sp6_S_contig68_15670_1) or (Ecto_sp6_S_contig4_11581_1) or (Ecto_sp6_S_contig125_2409_1) or (Ecto_sp6_S_contig119_1910_1) or (Ecto_sp6_S_contig82_17479_1) or (Ecto_sp6_S_contig26_7951_1) or (Ecto_sp6_S_contig147_3866_1 and Ecto_sp6_S_contig181_5325_1) or (Ecto_sp6_S_contig41_11946_1) or (Ecto_sp6_S_contig1_204_1) or (Ecto_sp6_S_contig22_6793_1) or (Ecto_sp6_S_contig36_10572_1) or (Ecto_sp6_S_contig53_13837_1) or (Ecto_sp6_S_contig39_11113_1) or (Ecto_sp6_S_contig55_14140_1 and Ecto_sp6_S_contig55_14137_1) or (Ecto_sp6_S_contig61_14960_1 and Ecto_sp6_S_contig61_14959_1) or (Ecto_sp6_S_contig26_7913_1).